Sphingolipid metabolism in Gardnerella vaginalis
Subsystem of 2702.478 (emmamglass/bacterialvaginosis_interactions), a genome-scale metabolic model of Gardnerella vaginalis. It holds 7 reactions and 6 genes.
The model file names no subsystems; reactions are grouped by the subsystem or pathway that their identifiers have in BiGG, VMH, KEGG or MetaCyc, so a group may be only a fragment of its pathway.
Gene identifiers with a prefix, such as gvh:HMPREF9231_1385, appear to be sequence matches in KEGG and can belong to other species.

1. R06099 (rxn15402_c), EC 3.2.1.23
   LacCer + H2O <-> alpha-D-Galactose + Glucocerebroside  (cytosol)
   Genes: gvh:HMPREF9231_1385 or bbp:BBPR_0482 or alus:STSP2_02529

2. Digalactosylceramide galactohydrolase (rxn33707_c), EC 3.2.1.22
   Digalactosylceramide + H2O <-> Cerebroside + beta D-Galactose  (cytosol)
   Genes: bcor:BCOR_0138

3. Acylneuraminyl hydrolase (rxn15443_c), EC 3.2.1.18
   5-acetamido-3,5-dideoxy-D-glycero-beta-D-galacto-non-2-ulopyranosonate + Cerebroside <-> GM4 + H2O  (cytosol)
   Genes: gvh:HMPREF9231_0063

4. Sulfatide sulfohydrolase (rxn06798_c), EC 3.1.6.1, 3.1.6.8
   Sulfatide + H2O <-> Sulfate + H+ + Cerebroside  (cytosol)
   Genes: vir:X953_15095

5. ATP:sphinganine 1-phosphotransferase (rxn02133_c), EC 2.7.1.91
   Sphinganine + ATP <-> Sphinganine 1-phosphate + ADP + H+  (cytosol)

6. D-3-Oxosphinganine Reductase (rxn17753_c), EC 1.1.1.102
   NADP + Sphinganine <-> 3-Dehydrosphinganine + NADPH + H+  (cytosol)

7. Palmitoyl-CoA:L-serine C-palmitoyltransferase (decarboxylating) (rxn00948_c), EC 2.3.1.50
   L-Serine + H+ + Palmitoyl-CoA <-> 3-Dehydrosphinganine + CoA + CO2  (cytosol)